One subsystem of AGORA2 Salmonella enterica subsp enterica serovar Agona str 55 U 08, a genome-scale metabolic model of Salmonella enterica subsp enterica serovar Agona str 55 U 08, version 2.01: 5 reactions and 6 genes.

1. 6-phospho-3-hexuloisomerase, EC 5.3.1.27
   D-arabino-6-Phospho-hex-3-ulose ⇌ D-Fructose 6-phosphate  (cytosol)
   Genes: SA55_RS12730 or (SA55_RS14105 or WP_001149561.1)

2. alpha,beta-Dihydroxyethyl-TPP:formaldehyde glycolaldehydetransferase
   alpha,beta-Dihydroxyethyl-ThDP + formaldehyde ⇌ glycerone + H+ + Thiamine diphosphate  (cytosol)
   Genes: WP_000006778.1

3. D-Xylulose-5-phosphate:formaldehyde glycolaldehydetransferase
   formaldehyde + D-xylulose 5-phosphate(2-) ⇌ glycerone + Glyceraldehyde 3-phosphate  (cytosol)
   Genes: WP_000006778.1

4. formaldehyde dehydrogenase, EC 1.1.1, 1.1.1.284
   hydroxymethylglutathione + NAD+ ⇌ S-formylglutathionate(1-) + H+ + NADH  (cytosol)
   Genes: SA55_RS16445

5. S-(hydroxymethyl)glutathione:NADP+ oxidoreductase, EC 1.1.1.284
   S-(hydroxymethyl)glutathione(1-) + NADP+ ⇌ S-formylglutathionate(1-) + H+ + NADPH  (cytosol)
   Genes: WP_000646110.1 or SA55_RS16445

Subsystem: Methane metabolism